# Nucleotide metabolism - Allochromatium vinosum
KEGG pathway alv01232
Organism: Allochromatium vinosum (Prokaryotes > Bacteria > other Gammaproteobacteria > Allochromatium)
Derived from the reference map by orthology, which does not show that the pathway is active here.
Class: Pathway map

Deoxyribonucleotide biosynthesis, ADP/GDP/CDP/UDP => dATP/dGTP/dCTP/dUTP (module M00053, complete in this genome):
Step 1: ADP => dADP. dADP + Thioredoxin disulfide + H2O <=> Thioredoxin + ADP (R02017, EC 1.17.4.1). Catalysed by ribonucleoside-diphosphate reductase alpha chain: Alvin_1847; ribonucleoside-diphosphate reductase beta chain: Alvin_1659.
Step 2: dADP <=> dATP. ATP + dADP <=> ADP + dATP (R01137, EC 2.7.4.6). Catalysed by nucleoside-diphosphate kinase: Alvin_1280.
Step 3: New starting compound: GDP => dGDP. dGDP + Thioredoxin disulfide + H2O <=> GDP + Thioredoxin (R02019, EC 1.17.4.1). Catalysed by ribonucleoside-diphosphate reductase alpha chain: Alvin_1847; ribonucleoside-diphosphate reductase beta chain: Alvin_1659.
Step 4: dGDP <=> dGTP. ATP + dGDP <=> ADP + dGTP (R01857, EC 2.7.4.6). Catalysed by nucleoside-diphosphate kinase: Alvin_1280.
Step 5: New starting compound: CDP => dCDP. dCDP + Thioredoxin disulfide + H2O <=> Thioredoxin + CDP (R02024, EC 1.17.4.1). Catalysed by ribonucleoside-diphosphate reductase alpha chain: Alvin_1847; ribonucleoside-diphosphate reductase beta chain: Alvin_1659.
Step 6: dCDP <=> dCTP. ATP + dCDP <=> ADP + dCTP (R02326, EC 2.7.4.6). Catalysed by nucleoside-diphosphate kinase: Alvin_1280.
Step 7: New starting compound: UDP <=> dUDP. dUDP + Thioredoxin disulfide + H2O <=> Thioredoxin + UDP (R02018, EC 1.17.4.1). Catalysed by ribonucleoside-diphosphate reductase alpha chain: Alvin_1847; ribonucleoside-diphosphate reductase beta chain: Alvin_1659.
Step 8: dUDP <=> dUTP. ATP + dUDP <=> ADP + dUTP (R02331, EC 2.7.4.6). Catalysed by nucleoside-diphosphate kinase: Alvin_1280.

Pyrimidine deoxyribonucleotide biosynthesis, UDP => dTTP (module M00938, complete in this genome):
Step 1: UDP <=> dUDP. Reaction R02018 (Alvin_1847, Alvin_1659), as in step 7 of module M00053.
Step 2: dUDP <=> dUTP. Reaction R02331 (Alvin_1280), as in step 8 of module M00053.
Step 3: dUTP => dUMP. dUTP + H2O <=> dUMP + Diphosphate (R02100, EC 3.6.1.23). Catalysed by dUTP diphosphatase: Alvin_2993.
Step 4: dUMP => dTMP. dUMP + 5,10-Methylenetetrahydrofolate <=> Dihydrofolate + dTMP (R02101, EC 2.1.1.45). Catalysed by thymidylate synthase: Alvin_1551.
Step 5: dTMP => dTDP. ATP + dTMP <=> ADP + dTDP (R02094, EC 2.7.4.9). Catalysed by dTMP kinase: Alvin_1886.
Step 6: dTDP <=> dTTP. ATP + dTDP <=> ADP + dTTP (R02093, EC 2.7.4.6). Catalysed by nucleoside-diphosphate kinase: Alvin_1280.

Guanine ribonucleotide biosynthesis, IMP => GDP,GTP (module M00050, complete in this genome):
Step 1: IMP => Xanthosine 5'-phosphate. IMP + NAD+ + H2O <=> Xanthosine 5'-phosphate + NADH + H+ (R01130, EC 1.1.1.205). Catalysed by IMP dehydrogenase: Alvin_2708.
Step 2: Xanthosine 5'-phosphate => GMP. ATP + Xanthosine 5'-phosphate + Ammonia <=> AMP + Diphosphate + GMP (R01230, EC 6.3.5.2). Catalysed by GMP synthase (glutamine-hydrolysing): Alvin_2665, Alvin_2707. Alternatively: ATP + Xanthosine 5'-phosphate + L-Glutamine + H2O <=> AMP + Diphosphate + GMP + L-Glutamate (R01231, EC 6.3.5.2). Catalysed by GMP synthase (glutamine-hydrolysing): Alvin_2665, Alvin_2707.
Step 3: GMP <=> GDP. ATP + GMP <=> ADP + GDP (R00332, EC 2.7.4.8). Catalysed by guanylate kinase: Alvin_2983.
Step 4: GDP <=> GTP. ATP + GDP <=> ADP + GTP (R00330, EC 2.7.4.6). Catalysed by nucleoside-diphosphate kinase: Alvin_1280.

Pyrimidine ribonucleotide biosynthesis, UMP => UDP/UTP,CDP/CTP (module M00052, complete in this genome):
Step 1: UMP <=> UDP. ATP + UMP <=> ADP + UDP (R00158, EC 2.7.4.22). Catalysed by uridylate kinase: Alvin_2046.
Step 2: UDP <=> UTP. ATP + UDP <=> ADP + UTP (R00156, EC 2.7.4.6). Catalysed by nucleoside-diphosphate kinase: Alvin_1280.
Step 3: UTP => CTP. ATP + UTP + Ammonia <=> ADP + Orthophosphate + CTP (R00571, EC 6.3.4.2). Catalysed by CTP synthase: Alvin_0389. Alternatively: ATP + UTP + L-Glutamine + H2O <=> ADP + Orthophosphate + CTP + L-Glutamate (R00573, EC 6.3.4.2). Catalysed by CTP synthase: Alvin_0389.
Step 4: CTP <=> CDP. ATP + CDP <=> ADP + CTP (R00570, EC 2.7.4.6). Catalysed by nucleoside-diphosphate kinase: Alvin_1280.

Adenine ribonucleotide biosynthesis, IMP => ADP,ATP (module M00049, complete in this genome):
Step 1: IMP => N6-(1,2-Dicarboxyethyl)-AMP. GTP + IMP + L-Aspartate <=> GDP + Orthophosphate + N6-(1,2-Dicarboxyethyl)-AMP (R01135, EC 6.3.4.4). Catalysed by adenylosuccinate synthase: Alvin_1230.
Step 2: N6-(1,2-Dicarboxyethyl)-AMP => AMP. N6-(1,2-Dicarboxyethyl)-AMP <=> Fumarate + AMP (R01083, EC 4.3.2.2). Catalysed by adenylosuccinate lyase: Alvin_1595.
Step 3: AMP <=> ADP. ATP + AMP <=> 2 ADP (R00127, EC 2.7.4.3). Catalysed by adenylate kinase: Alvin_1417.
Step 4: ADP <=> ATP. ATP + NDP <=> ADP + Nucleoside triphosphate (R00331, EC 2.7.4.6). Catalysed by nucleoside-diphosphate kinase: Alvin_1280.

Adenine ribonucleotide degradation, AMP => Urate (module M00958, partly present):
Step 1: AMP => IMP. Reaction R00181. No gene is listed for this step.
Step 2: IMP => Inosine. IMP + H2O <=> Inosine + Orthophosphate (R01126, EC 3.1.3.5, 3.1.3.-). Catalysed by 5'/3'-nucleotidase: Alvin_0777; 5'-nucleotidase / UDP-sugar diphosphatase: Alvin_0184; GMP/IMP 5'-nucleotidase: Alvin_0607.
Step 3: From the substrate of step 1: AMP => Adenosine. AMP + H2O <=> Adenosine + Orthophosphate (R00183, EC 3.1.3.5). Catalysed by 5'/3'-nucleotidase: Alvin_0777; 5'-nucleotidase / UDP-sugar diphosphatase: Alvin_0184.
Step 4: Adenosine => Inosine. Adenosine + H2O <=> Inosine + Ammonia (R01560, EC 3.5.4.4). Catalysed by purine-nucleoside/S-methyl-5'-thioadenosine phosphorylase / adenosine deaminase: Alvin_0796.
Step 5: Inosine <=> Hypoxanthine. Inosine + Orthophosphate <=> Hypoxanthine + alpha-D-Ribose 1-phosphate (R01863, EC 2.4.2.1). Catalysed by purine-nucleoside/S-methyl-5'-thioadenosine phosphorylase / adenosine deaminase: Alvin_0796; purine/pyrimidine-nucleoside phosphorylase: Alvin_1403.
Step 6: Hypoxanthine => Xanthine. Reaction R01768 or R01769. No gene is listed for this step.
Step 7: Xanthine => Urate. Reaction R02103 or R02107. No gene is listed for this step.

Guanine ribonucleotide degradation, GMP => Urate (module M00959, partly present):
Step 1: GMP => Guanosine. GMP + H2O <=> Guanosine + Orthophosphate (R01227, EC 3.1.3.5, 3.1.3.-). Catalysed by 5'/3'-nucleotidase: Alvin_0777; 5'-nucleotidase / UDP-sugar diphosphatase: Alvin_0184; GMP/IMP 5'-nucleotidase: Alvin_0607.
Step 2: Guanosine <=> Guanine. Guanosine + Orthophosphate <=> Guanine + alpha-D-Ribose 1-phosphate (R02147, EC 2.4.2.1). Catalysed by purine-nucleoside/S-methyl-5'-thioadenosine phosphorylase / adenosine deaminase: Alvin_0796; purine/pyrimidine-nucleoside phosphorylase: Alvin_1403.
Step 3: Guanine => Xanthine. Reaction R01676. No gene is listed for this step.
Step 4: Xanthine => Urate. Reaction R02103 or R02107. No gene is listed for this step.

Further reactions:
* Hypoxanthine => IMP. IMP + Diphosphate <=> Hypoxanthine + 5-Phospho-alpha-D-ribose 1-diphosphate (R01132, EC 2.4.2.8). Catalysed by hypoxanthine phosphoribosyltransferase: Alvin_0489.
* dGMP => Deoxyguanosine. dGMP + H2O <=> Deoxyguanosine + Orthophosphate (R01968, EC 3.1.3.5). Catalysed by 5'/3'-nucleotidase: Alvin_0777; 5'-nucleotidase / UDP-sugar diphosphatase: Alvin_0184.
* Guanine => GMP. GMP + Diphosphate <=> Guanine + 5-Phospho-alpha-D-ribose 1-diphosphate (R01229, EC 2.4.2.8). Catalysed by hypoxanthine phosphoribosyltransferase: Alvin_0489.
* dGMP <=> dGDP. ATP + dGMP <=> ADP + dGDP (R02090, EC 2.7.4.8). Catalysed by guanylate kinase: Alvin_2983.
* Uracil => UMP. UMP + Diphosphate <=> Uracil + 5-Phospho-alpha-D-ribose 1-diphosphate (R00966, EC 2.4.2.9). Catalysed by pyrimidine operon attenuation protein / uracil phosphoribosyltransferase: Alvin_0202.
* UMP => Uridine. UMP + H2O <=> Uridine + Orthophosphate (R00963, EC 3.1.3.5). Catalysed by 5'/3'-nucleotidase: Alvin_0777; 5'-nucleotidase / UDP-sugar diphosphatase: Alvin_0184.
* Uridine <=> Uracil. Uridine + Orthophosphate <=> Uracil + alpha-D-Ribose 1-phosphate (R01876, EC 2.4.2.2). Catalysed by purine/pyrimidine-nucleoside phosphorylase: Alvin_1403.
* CMP => Cytidine. CMP + H2O <=> Cytidine + Orthophosphate (R00511, EC 3.1.3.5). Catalysed by 5'/3'-nucleotidase: Alvin_0777; 5'-nucleotidase / UDP-sugar diphosphatase: Alvin_0184.
* CMP <=> CDP. ATP + CMP <=> ADP + CDP (R00512, EC 2.7.4.25). Catalysed by CMP/dCMP kinase: Alvin_1646.
* Cytidine <=> Cytosine. Cytidine + Orthophosphate <=> Cytosine + alpha-D-Ribose 1-phosphate (R02296, EC 2.4.2.2). Catalysed by purine/pyrimidine-nucleoside phosphorylase: Alvin_1403.
* dUMP => dUDP. ATP + dUMP <=> ADP + dUDP (R02098, EC 2.7.4.9). Catalysed by dTMP kinase: Alvin_1886.
* dUMP => Deoxyuridine. dUMP + H2O <=> Deoxyuridine + Orthophosphate (R02102, EC 3.1.3.5). Catalysed by 5'/3'-nucleotidase: Alvin_0777; 5'-nucleotidase / UDP-sugar diphosphatase: Alvin_0184.
* dCMP => Deoxycytidine. dCMP + H2O <=> Deoxycytidine + Orthophosphate (R01664, EC 3.1.3.5). Catalysed by 5'/3'-nucleotidase: Alvin_0777; 5'-nucleotidase / UDP-sugar diphosphatase: Alvin_0184.
* dCMP <=> dCDP. ATP + dCMP <=> ADP + dCDP (R01665, EC 2.7.4.25). Catalysed by CMP/dCMP kinase: Alvin_1646.
* dCTP => dUTP. dCTP + H2O <=> dUTP + Ammonia (R02325, EC 3.5.4.13). Catalysed by dCTP deaminase: Alvin_1649.
* dTMP => Thymidine. dTMP + H2O <=> Thymidine + Orthophosphate (R01569, EC 3.1.3.5). Catalysed by 5'/3'-nucleotidase: Alvin_0777; 5'-nucleotidase / UDP-sugar diphosphatase: Alvin_0184.
* Thymidine <=> Thymine. Thymidine + Orthophosphate <=> Thymine + 2-Deoxy-D-ribose 1-phosphate (R01570, EC 2.4.2.2). Catalysed by purine/pyrimidine-nucleoside phosphorylase: Alvin_1403.
* dTTP => dTMP. dTTP + H2O <=> dTMP + Diphosphate (R11323, EC 3.6.1.9, 3.6.1.-). Catalysed by nucleoside triphosphate diphosphatase: Alvin_2771; nucleoside triphosphate pyrophosphatase: Alvin_2524.
* Adenosine <=> Adenine. Adenosine + Orthophosphate <=> Adenine + alpha-D-Ribose 1-phosphate (R01561, EC 2.4.2.1). Catalysed by purine-nucleoside/S-methyl-5'-thioadenosine phosphorylase / adenosine deaminase: Alvin_0796; purine/pyrimidine-nucleoside phosphorylase: Alvin_1403.
* Xanthine => Xanthosine 5'-phosphate. Xanthosine 5'-phosphate + Diphosphate <=> Xanthine + 5-Phospho-alpha-D-ribose 1-diphosphate (R02142, EC 2.4.2.8). Catalysed by hypoxanthine phosphoribosyltransferase: Alvin_0489.
* Xanthosine 5'-phosphate => Xanthosine. Xanthosine 5'-phosphate + H2O <=> Xanthosine + Orthophosphate (R02719, EC 3.1.3.5). Catalysed by 5'/3'-nucleotidase: Alvin_0777; 5'-nucleotidase / UDP-sugar diphosphatase: Alvin_0184.
* Xanthosine <=> Xanthine. Xanthosine + Orthophosphate <=> Xanthine + alpha-D-Ribose 1-phosphate (R02297, EC 2.4.2.1). Catalysed by purine/pyrimidine-nucleoside phosphorylase: Alvin_1403.
* ATP => AMP. ATP + H2O <=> AMP + Diphosphate (R00087, EC 3.6.1.9). Catalysed by nucleoside triphosphate diphosphatase: Alvin_2771.
* ATP => dATP. ATP + Formate <=> dATP + CO2 + H2O (R11634, EC 1.1.98.6). Catalysed by ribonucleoside-triphosphate reductase (formate): Alvin_2294.
* GTP => GMP. GTP + H2O <=> GMP + Diphosphate (R00426, EC 3.6.1.9). Catalysed by nucleoside triphosphate diphosphatase: Alvin_2771.
* GTP => dGTP. GTP + Formate <=> dGTP + CO2 + H2O (R11633, EC 1.1.98.6). Catalysed by ribonucleoside-triphosphate reductase (formate): Alvin_2294.
* UTP => UMP. UTP + H2O <=> UMP + Diphosphate (R00662, EC 3.6.1.9, 3.6.1.-). Catalysed by nucleoside triphosphate diphosphatase: Alvin_2771; nucleoside triphosphate pyrophosphatase: Alvin_2524.
* UTP => dUTP. UTP + Formate <=> dUTP + CO2 + H2O (R11635, EC 1.1.98.6). Catalysed by ribonucleoside-triphosphate reductase (formate): Alvin_2294.
* CTP => CMP. CTP + H2O <=> CMP + Diphosphate (R00515, EC 3.6.1.9, 3.6.1.-). Catalysed by nucleoside triphosphate diphosphatase: Alvin_2771; nucleoside triphosphate pyrophosphatase: Alvin_2524.
* CTP => dCTP. CTP + Formate <=> dCTP + CO2 + H2O (R11636, EC 1.1.98.6). Catalysed by ribonucleoside-triphosphate reductase (formate): Alvin_2294.
* XTP => Xanthosine 5'-phosphate. XTP + H2O <=> Xanthosine 5'-phosphate + Diphosphate (R02720, EC 3.6.1.66). Catalysed by XTP/dITP diphosphohydrolase: Alvin_2897.
* dIDP <=> dITP. ATP + dIDP <=> ADP + dITP (R03530, EC 2.7.4.6). Catalysed by nucleoside-diphosphate kinase: Alvin_1280.
* dITP => 2'-Deoxyinosine 5'-phosphate. dITP + H2O <=> 2'-Deoxyinosine 5'-phosphate + Diphosphate (R03531, EC 3.6.1.66). Catalysed by XTP/dITP diphosphohydrolase: Alvin_2897.
* 2'-Deoxyinosine 5'-phosphate => Deoxyinosine. 2'-Deoxyinosine 5'-phosphate + H2O <=> Deoxyinosine + Orthophosphate (R12958, EC 3.1.3.5). Catalysed by 5'/3'-nucleotidase: Alvin_0777; 5'-nucleotidase / UDP-sugar diphosphatase: Alvin_0184.
* IDP <=> ITP. ATP + IDP <=> ADP + ITP (R00722, EC 2.7.4.6). Catalysed by nucleoside-diphosphate kinase: Alvin_1280.
* dAMP <=> dADP. ATP + dAMP <=> ADP + dADP (R01547, EC 2.7.4.3). Catalysed by adenylate kinase: Alvin_1417.
* dAMP => Deoxyadenosine. dAMP + H2O <=> Deoxyadenosine + Orthophosphate (R02088, EC 3.1.3.5). Catalysed by 5'/3'-nucleotidase: Alvin_0777; 5'-nucleotidase / UDP-sugar diphosphatase: Alvin_0184.

Modules complete in this genome:
* Adenine ribonucleotide biosynthesis, IMP => ADP,ATP (M00049)
* Guanine ribonucleotide biosynthesis, IMP => GDP,GTP (M00050)
* Pyrimidine ribonucleotide biosynthesis, UMP => UDP/UTP,CDP/CTP (M00052)
* Deoxyribonucleotide biosynthesis, ADP/GDP/CDP/UDP => dATP/dGTP/dCTP/dUTP (M00053)
* Pyrimidine deoxyribonucleotide biosynthesis, UDP => dTTP (M00938)
